Methane metabolism in Maridesulfovibrio salexigens DSM 2638
Subsystem of KBase model GCF_000023445.1, a genome-scale metabolic model of Maridesulfovibrio salexigens DSM 2638. It holds 4 reactions and 8 genes.
The model file names no subsystems; reactions are grouped by the subsystem or pathway that their identifiers have in BiGG, VMH, KEGG or MetaCyc, so a group may be only a fragment of its pathway.

reaction | equation | compartment | EC | gene rule | PMID
rxn03126_c0: Coenzyme B:coenzyme M:methanophenazine oxidoreductase | H+ + CoM-S-S-CoB + Dihydromethanophenazine => CoM + HTP + Methanophenazine | cytosol | 1.8.98.1 | DESAL_RS03015 or DESAL_RS03020 or (DESAL_RS01185 and DESAL_RS03010) | -
rxn00545_c0: ATP:D-fructose-6-phosphate 1-phosphotransferase | ATP + D-fructose-6-phosphate <=> ADP + H+ + D-fructose-1,6-bisphosphate | cytosol | 2.7.1.11 | DESAL_RS00065 | -
rxn00549_c0: D-Fructose-1,6-bisphosphate 1-phosphohydrolase | H2O + D-fructose-1,6-bisphosphate => Phosphate + D-fructose-6-phosphate | cytosol | 3.1.3.11 | DESAL_RS18215 or DESAL_RS09090 | -
rxn00786_c0: D-fructose-1,6-bisphosphate D-glyceraldehyde-3-phosphate-lyase (glycerone-phosphate-forming) | D-fructose-1,6-bisphosphate <=> Glycerone-phosphate + Glyceraldehyde3-phosphate | cytosol | 4.1.2.13 | DESAL_RS09575 | -